One subsystem of 861.5 (emmamglass/PATHGENN), a genome-scale metabolic model of Fusobacterium ulcerans: 4 reactions and 5 genes.
The model file names no subsystems; reactions are grouped by the subsystem or pathway that their identifiers have in BiGG, VMH, KEGG or MetaCyc, so a group may be only a fragment of its pathway.
The model names genes by KEGG entries, such as vbc:C5Q97_18630. These are probably homologs, not this organism's own genes.

reaction | equation | compartment | EC | gene rule | PMID
4-Carboxymuconolactone carboxy-lyase | 4-Carboxymuconolactone + H+ → 3-oxoadipate-enol-lactone + CO2 | cytosol | 4.1.1.44 | vbc:C5Q97_18630 | -
(S)-3-Hydroxybutanoyl-CoA:NADP+ oxidoreductase | NADPH + H+ + Acetoacetyl-CoA ⇌ (S)-3-Hydroxybutyryl-CoA + NADP | cytosol | 1.1.1.157 | ful:C4N20_08365 or ful:C4N20_11785 or ful:C4N20_08875 | -
4-Hydroxy-4-Methyl-2-Oxoglutarate Pyruvate-Lyase (Pyruvate-Forming) | Parapyruvate ⇌ 2 Pyruvate | cytosol | 4.1.3.17 | ful:C4N20_06560 | -
4-Carboxy-4-Hydroxy-2-Oxoadipate Oxaloacetate-Lyase (Pyruvate-Forming) | 4-Carboxy-4-hydroxy-2-oxoadipate ⇌ Pyruvate + Oxaloacetate | cytosol | 4.1.3.17 | ful:C4N20_06560 | -

Genes: vbc:C5Q97_18630, ful:C4N20_08365, ful:C4N20_11785, ful:C4N20_08875, ful:C4N20_06560

Subsystem: Benzoate degradation